Generated by homology with MetaCyc database (JunGeng/Microbiota-D3): L-methionine biosynthesis IV (archaea)
Organism: Segatella copri DSM 18205
3 reactions and 5 genes.

1. cob(I)alamin-dependent methionine synthase, EC 2.1.1.13
   5-METHYL-THF-GLU-N + L-homocysteine => L-methionine + H4PteGlun  (system)
   Genes: LK433_RS06485 or metH

2. aspartate kinase;aspartokinase, EC 2.7.2.4
   ATP + L-aspartate => ADP + L-aspartyl-4-phosphate  (system)
   Genes: LK433_RS09045 or thrA

3. aspartate semialdehyde dehydrogenase;aspartate-beta-semialdehyde dehydrogenase;aspartate-semialdehyde dehydrogenase, EC 1.2.1.11
   L-aspartate 4-semialdehyde + NADP+ + phosphate <=> L-aspartyl-4-phosphate + NADPH + H+  (system)
   Genes: LK433_RS05385

Genes: LK433_RS06485, metH, LK433_RS09045, thrA, LK433_RS05385